modelSCE_Hemoglobin (edkerk/pcSecYeastSpecies): Reactions with no subsystem (part 29 of 121)
Organism: Saccharomyces cerevisiae S288C
21256 reactions and 874 genes.

5949. YDR352W Mature
   YDR352W -> YDR352W_mature  (Golgi)

5950. YDR353W_DSB_PDI_BIP_NEFS_complex Formation of folding complex with Kar2ATP and disulfide bond formation
   8 H2O + 8 ATP + YDR353W -> 8 H+ + 8 phosphate + 8 ADP + YDR353W_Kar2ATPcplx  (endoplasmic reticulum)

5951. YDR353W DSB ERAD sec Dsk2p Rad23p Uba1p complex
   YDR353W_DSB_misf_G6 -> YDR353W_misfolding  (cytoplasm)

5952. YDR353W_degradation_misfolding_c
   YDR353W_misfolding -> YDR353W_subunit  (cytoplasm)

5953. r_YDR353W_subunit_degradation
   414 H2O + 414 ATP + YDR353W_subunit -> 414 H+ + 414 phosphate + 24 L-glutamate + 10 L-methionine + 36 L-alanine + 8 L-glutamine + 414 ADP + 15 L-aspartate + 29 L-glycine + 10 L-arginine + 10 L-asparagine + 19 L-serine + 4 L-cysteine + 5 L-histidine + 22 L-isoleucine + 13 L-proline + 28 L-threonine + 2 L-tryptophan + 9 L-tyrosine + 24 L-leucine + 24 L-lysine + 11 L-phenylalanine + 17 L-valine  (cytoplasm)

5954. YDR353W_DSB Mature
   YDR353W_DSB -> YDR353W_DSB_mature  (Golgi)

5955. YDR354W folding into n
   YDR354W_peptide -> YDR354W_folding  (nucleus)

5956. YDR354W Misfolding
   YDR354W_folding -> YDR354W_misfolding  (nucleus)

5957. YDR354W Misfolding
   YDR354W_misfolding -> YDR354W_subunit  (nucleus)

5958. YDR367W ERAD misfold sec Kar2p complex
   6 H2O + 6 ATP + YDR367W -> 6 H+ + 6 phosphate + 6 ADP + YDR367W_misf  (endoplasmic reticulum)

5959. YDR367W_ERAD2B
   YDR367W_misf -> YDR367W_misf_G1  (endoplasmic reticulum)

5960. YDR367W_ER no real function3
   YDR367W_misf_G1 -> YDR367W_misf_G2  (endoplasmic reticulum)

5961. YDR367W_ER no real function4
   YDR367W_misf_G2 -> YDR367W_misf_G3  (endoplasmic reticulum)

5962. YDR367W_GPImisfoldII
   YDR367W_misf_G3 -> YDR367W_misf_G4  (endoplasmic reticulum)

5963. YDR367W_Survaliancecplx formation of misfoled protein_Yos9p_Hrd3p_Hrd1p_Usa1p_Der1p
   YDR367W_misf_G4 -> YDR367W_misf_G5  (endoplasmic reticulum)

5964. YDR367W_cycle_accumulation
   YDR367W_misf -> YDR367W_misf2  (endoplasmic reticulum)

5965. YDR367W cycle accumulation sec acc kar2p complex
   60 H2O + 60 ATP + YDR367W_misf2 -> 60 H+ + 60 phosphate + 60 ADP + YDR367W_misfolding_acc  (endoplasmic reticulum)

5966. YDR367W ERAD sec Dsk2p Rad23p Uba1p complex
   YDR367W_misf_G6 -> YDR367W_misfolding  (cytoplasm)

5967. YDR367W_degradation_misfolding_c
   YDR367W_misfolding -> YDR367W_subunit  (cytoplasm)

5968. r_YDR367W_subunit_degradation
   260 H2O + 260 ATP + YDR367W_subunit -> 260 H+ + 260 phosphate + 8 L-glutamate + 3 L-methionine + 8 L-alanine + 9 L-glutamine + 260 ADP + 8 L-aspartate + 9 L-glycine + 4 L-arginine + 10 L-asparagine + 14 L-serine + 5 L-cysteine + 4 L-histidine + 19 L-isoleucine + 5 L-proline + 16 L-threonine + 6 L-tryptophan + 9 L-tyrosine + 28 L-leucine + 12 L-lysine + 14 L-phenylalanine + 10 L-valine  (cytoplasm)

5969. YDR367W_COPII_TransM_ERGL1B_sec_Sec12p_Sar1p_Sec23p_Sec24p_Bet1p_Bos1p_complex Pre budding complex forming for soluble proteins
   H2O + GTP + YDR367W -> H+ + phosphate + GDP + YDR367W_COP_coated  (endoplasmic reticulum)

5970. YDR367W Mature
   YDR367W -> YDR367W_mature  (Golgi)

5971. YDR371W_degradation_misfolding_c
   YDR371W_misfolding -> YDR371W_subunit  (cytoplasm)

5972. r_YDR371W_subunit_degradation
   620 H2O + 620 ATP + YDR371W_subunit -> 620 H+ + 620 phosphate + 27 L-glutamate + 10 L-methionine + 15 L-alanine + 12 L-glutamine + 620 ADP + 30 L-aspartate + 34 L-glycine + 17 L-arginine + 41 L-asparagine + 42 L-serine + 4 L-cysteine + 13 L-histidine + 34 L-isoleucine + 16 L-proline + 17 L-threonine + 9 L-tryptophan + 28 L-tyrosine + 35 L-leucine + 42 L-lysine + 32 L-phenylalanine + 20 L-valine  (cytoplasm)

5973. YDR371W M8 GLNG Golgi N linked glycosylation I sec Och1p complex
   4 GDP-alpha-D-mannose + YDR371W_M8 -> 4 GDP + YDR371W_M8_GNG_G1  (Golgi)

5974. YDR371W M8 GLNG Golgi N linked glycosylation II sec MPOLI complex
   36 GDP-alpha-D-mannose + YDR371W_M8_GNG_G1 -> 36 GDP + YDR371W_M8_GNG_G2  (Golgi)

5975. YDR371W M8 GLNG Golgi N linked glycosylation III sec MPoLII complex
   120 GDP-alpha-D-mannose + YDR371W_M8_GNG_G2 -> 120 GDP + YDR371W_M8_GNG_G3  (Golgi)

5976. YDR371W M8 GLNG Golgi N linked glycosylation II sec Mnn1p Mnn2p Mnn5p complex
   4 GDP-alpha-D-mannose + YDR371W_M8_GNG_G3 -> 4 GDP + YDR371W_M8_GNG_G4  (Golgi)

5977. YDR371W_M8_GNG_G4 Mature
   YDR371W_M8_GNG_G4 -> YDR371W_M8_GNG_G4_mature  (Golgi)

5978. YDR373W ERAD misfold sec Kar2p complex
   5 H2O + 5 ATP + YDR373W -> 5 H+ + 5 phosphate + 5 ADP + YDR373W_misf  (endoplasmic reticulum)

5979. YDR373W_ERAD2B
   YDR373W_misf -> YDR373W_misf_G1  (endoplasmic reticulum)

5980. YDR373W_ER no real function3
   YDR373W_misf_G1 -> YDR373W_misf_G2  (endoplasmic reticulum)

5981. YDR373W_ER no real function4
   YDR373W_misf_G2 -> YDR373W_misf_G3  (endoplasmic reticulum)

5982. YDR373W_GPImisfoldII
   YDR373W_misf_G3 -> YDR373W_misf_G4  (endoplasmic reticulum)

5983. YDR373W_Survaliancecplx formation of misfoled protein_Yos9p_Hrd3p_Hrd1p_Usa1p_Der1p
   YDR373W_misf_G4 -> YDR373W_misf_G5  (endoplasmic reticulum)

5984. YDR373W_cycle_accumulation
   YDR373W_misf -> YDR373W_misf2  (endoplasmic reticulum)

5985. YDR373W cycle accumulation sec acc kar2p complex
   50 H2O + 50 ATP + YDR373W_misf2 -> 50 H+ + 50 phosphate + 50 ADP + YDR373W_misfolding_acc  (endoplasmic reticulum)

5986. YDR373W ERAD sec Dsk2p Rad23p Uba1p complex
   YDR373W_misf_G6 -> YDR373W_misfolding  (cytoplasm)

5987. YDR373W_degradation_misfolding_c
   YDR373W_misfolding -> YDR373W_subunit  (cytoplasm)

5988. r_YDR373W_subunit_degradation
   247 H2O + 247 ATP + YDR373W_subunit -> 247 H+ + 247 phosphate + 15 L-glutamate + 8 L-methionine + 7 L-alanine + 5 L-glutamine + 247 ADP + 17 L-aspartate + 12 L-glycine + 7 L-arginine + 7 L-asparagine + 12 L-serine + 2 L-cysteine + 4 L-histidine + 11 L-isoleucine + 5 L-proline + 13 L-threonine + 2 L-tryptophan + 7 L-tyrosine + 18 L-leucine + 15 L-lysine + 16 L-phenylalanine + 8 L-valine  (cytoplasm)

5989. YDR373W_s_COPII_normal_ERGL1A_sec_Sec12p_Sar1p_Sec23p_Sec24p_Erv29p_Bet1p_Bos1p_complex Pre budding complex forming for soluble proteins
   H2O + GTP + YDR373W -> H+ + phosphate + GDP + YDR373W_COP_coated  (endoplasmic reticulum)

5990. YDR373W Mature
   YDR373W -> YDR373W_mature  (Golgi)

5991. YDR376W folding into m
   YDR376W_peptide -> YDR376W_folding  (mitochondrion)

5992. YDR376W Misfolding
   YDR376W_folding -> YDR376W_misfolding  (mitochondrion)

5993. YDR376W Misfolding
   YDR376W_misfolding -> YDR376W_subunit  (mitochondrion)

5994. YDR377W folding into m
   YDR377W_peptide -> YDR377W_folding  (mitochondrion)

5995. YDR377W Misfolding
   YDR377W_folding -> YDR377W_misfolding  (mitochondrion)

5996. YDR377W Misfolding
   YDR377W_misfolding -> YDR377W_subunit  (mitochondrion)

5997. YDR384C ERAD misfold sec Kar2p complex
   7 H2O + 7 ATP + YDR384C -> 7 H+ + 7 phosphate + 7 ADP + YDR384C_misf  (endoplasmic reticulum)

5998. YDR384C_ERAD2B
   YDR384C_misf -> YDR384C_misf_G1  (endoplasmic reticulum)

5999. YDR384C_ER no real function3
   YDR384C_misf_G1 -> YDR384C_misf_G2  (endoplasmic reticulum)

6000. YDR384C_ER no real function4
   YDR384C_misf_G2 -> YDR384C_misf_G3  (endoplasmic reticulum)

6001. YDR384C_GPImisfoldII
   YDR384C_misf_G3 -> YDR384C_misf_G4  (endoplasmic reticulum)

6002. YDR384C_Survaliancecplx formation of misfoled protein_Yos9p_Hrd3p_Hrd1p_Usa1p_Der1p
   YDR384C_misf_G4 -> YDR384C_misf_G5  (endoplasmic reticulum)

6003. YDR384C_cycle_accumulation
   YDR384C_misf -> YDR384C_misf2  (endoplasmic reticulum)

6004. YDR384C cycle accumulation sec acc kar2p complex
   70 H2O + 70 ATP + YDR384C_misf2 -> 70 H+ + 70 phosphate + 70 ADP + YDR384C_misfolding_acc  (endoplasmic reticulum)

6005. YDR384C ERAD sec Dsk2p Rad23p Uba1p complex
   YDR384C_misf_G6 -> YDR384C_misfolding  (cytoplasm)

6006. YDR384C_degradation_misfolding_c
   YDR384C_misfolding -> YDR384C_subunit  (cytoplasm)

6007. r_YDR384C_subunit_degradation
   357 H2O + 357 ATP + YDR384C_subunit -> 357 H+ + 357 phosphate + 7 L-glutamate + 9 L-methionine + 16 L-alanine + 6 L-glutamine + 357 ADP + 13 L-aspartate + 28 L-glycine + 7 L-arginine + 16 L-asparagine + 25 L-serine + 9 L-cysteine + 2 L-histidine + 13 L-isoleucine + 10 L-proline + 21 L-threonine + 5 L-tryptophan + 11 L-tyrosine + 38 L-leucine + 5 L-lysine + 22 L-phenylalanine + 13 L-valine  (cytoplasm)

6008. YDR384C_COPII_TransM_ERGL1B_sec_Sec12p_Sar1p_Sec23p_Sec24p_Bet1p_Bos1p_complex Pre budding complex forming for soluble proteins
   H2O + GTP + YDR384C -> H+ + phosphate + GDP + YDR384C_COP_coated  (endoplasmic reticulum)

6009. YDR384C Mature
   YDR384C -> YDR384C_mature  (Golgi)

6010. YDR387C ERAD misfold sec Kar2p complex
   14 H2O + 14 ATP + YDR387C -> 14 H+ + 14 phosphate + 14 ADP + YDR387C_misf  (endoplasmic reticulum)

6011. YDR387C_ERAD2B
   YDR387C_misf -> YDR387C_misf_G1  (endoplasmic reticulum)

6012. YDR387C_ER no real function3
   YDR387C_misf_G1 -> YDR387C_misf_G2  (endoplasmic reticulum)

6013. YDR387C_ER no real function4
   YDR387C_misf_G2 -> YDR387C_misf_G3  (endoplasmic reticulum)

6014. YDR387C_GPImisfoldII
   YDR387C_misf_G3 -> YDR387C_misf_G4  (endoplasmic reticulum)

6015. YDR387C_Survaliancecplx formation of misfoled protein_Yos9p_Hrd3p_Hrd1p_Usa1p_Der1p
   YDR387C_misf_G4 -> YDR387C_misf_G5  (endoplasmic reticulum)

6016. YDR387C_cycle_accumulation
   YDR387C_misf -> YDR387C_misf2  (endoplasmic reticulum)

6017. YDR387C cycle accumulation sec acc kar2p complex
   140 H2O + 140 ATP + YDR387C_misf2 -> 140 H+ + 140 phosphate + 140 ADP + YDR387C_misfolding_acc  (endoplasmic reticulum)

6018. YDR387C ERAD sec Dsk2p Rad23p Uba1p complex
   YDR387C_misf_G6 -> YDR387C_misfolding  (cytoplasm)

6019. YDR387C_degradation_misfolding_c
   YDR387C_misfolding -> YDR387C_subunit  (cytoplasm)

6020. r_YDR387C_subunit_degradation
   721 H2O + 721 ATP + YDR387C_subunit -> 721 H+ + 721 phosphate + 18 L-glutamate + 18 L-methionine + 40 L-alanine + 11 L-glutamine + 721 ADP + 20 L-aspartate + 32 L-glycine + 27 L-arginine + 21 L-asparagine + 59 L-serine + 10 L-cysteine + 5 L-histidine + 53 L-isoleucine + 21 L-proline + 39 L-threonine + 6 L-tryptophan + 23 L-tyrosine + 68 L-leucine + 15 L-lysine + 35 L-phenylalanine + 35 L-valine  (cytoplasm)

6021. YDR387C_COPII_TransM_ERGL1B_sec_Sec12p_Sar1p_Sec23p_Sec24p_Bet1p_Bos1p_complex Pre budding complex forming for soluble proteins
   H2O + GTP + YDR387C -> H+ + phosphate + GDP + YDR387C_COP_coated  (endoplasmic reticulum)

6022. YDR387C Mature
   YDR387C -> YDR387C_mature  (Golgi)

6023. YDR408C folding into n
   YDR408C_peptide -> YDR408C_folding  (nucleus)

6024. YDR408C Misfolding
   YDR408C_folding -> YDR408C_misfolding  (nucleus)

6025. YDR408C Misfolding
   YDR408C_misfolding -> YDR408C_subunit  (nucleus)

6026. YDR437W_GPI_the luminal part of the protein is attached to a GPI anchor via a phosphoethanolaminethe luminal part of the protein is attached to a GPI anchor via a phosphoethanolamine_GPIR_complex
   6-O-2-O-((2-aminoethyl)phosphoryl)-alpha-D-mannosyl-(1-2)-{alpha-D-mannosyl-2-O-((2-aminoethyl)phosphoryl)-(1-2)-alpha-D-mannosyl-(1-6)-2-O-((2-aminoethyl)phosphoryl)-alpha-D-mannosyl-(1-4)-alpha-D-glucosaminyl}-O-acyl-1-phosphatidyl-1D-myo-inositol + YDR437W -> H2O + YDR437W_GPI_G1  (endoplasmic reticulum)

6027. YDR437W_GPI_removal of the unsaturated acyl chain at the sn-2 position of diacylglycerol to form lyso-GPI_Per1p
   H2O + YDR437W_GPI_G2 -> oleate + YDR437W_GPI_G3  (endoplasmic reticulum)

6028. YDR437W_GPI_C26 saturated acyl chain is transferred to the sn-2 position_Gup1p
   hexacosanoyl-CoA + YDR437W_GPI_G3 -> H+ + coenzyme A + YDR437W_GPI_G4  (endoplasmic reticulum)

6029. YDR437W GPI G6 ERAD sec Dsk2p Rad23p Uba1p complex
   YDR437W_GPI_G6_misf_G6 -> YDR437W_misfolding  (cytoplasm)

6030. YDR437W_degradation_misfolding_c
   YDR437W_misfolding -> YDR437W_subunit  (cytoplasm)

6031. r_YDR437W_subunit_degradation
   154 H2O + 154 ATP + YDR437W_subunit -> 154 H+ + 154 phosphate + 5 L-glutamate + 6 L-methionine + 5 L-alanine + 4 L-glutamine + 154 ADP + 11 L-aspartate + 6 L-glycine + 2 L-arginine + 3 L-asparagine + 9 L-serine + 2 L-cysteine + L-histidine + 11 L-isoleucine + 6 L-proline + 11 L-threonine + 3 L-tryptophan + 5 L-tyrosine + 18 L-leucine + 4 L-lysine + 4 L-phenylalanine + 4 L-valine  (cytoplasm)

6032. YDR437W_GPI_G6 Mature
   YDR437W_GPI_G6 -> YDR437W_GPI_G6_mature  (Golgi)

6033. YDR440W folding into n
   YDR440W_peptide -> YDR440W_folding  (nucleus)

6034. YDR440W Misfolding
   YDR440W_folding -> YDR440W_misfolding  (nucleus)

6035. YDR440W Misfolding
   YDR440W_misfolding -> YDR440W_subunit  (nucleus)

6036. YDR452W_degradation_misfolding_c
   YDR452W_misfolding -> YDR452W_subunit  (cytoplasm)

6037. r_YDR452W_subunit_degradation
   848 H2O + 848 ATP + YDR452W_subunit -> 848 H+ + 848 phosphate + 55 L-glutamate + 18 L-methionine + 26 L-alanine + 16 L-glutamine + 848 ADP + 49 L-aspartate + 32 L-glycine + 31 L-arginine + 38 L-asparagine + 41 L-serine + 5 L-cysteine + 13 L-histidine + 43 L-isoleucine + 31 L-proline + 30 L-threonine + 11 L-tryptophan + 27 L-tyrosine + 51 L-leucine + 64 L-lysine + 35 L-phenylalanine + 38 L-valine  (cytoplasm)

6038. YDR452W M8 GLNG Golgi N linked glycosylation I sec Och1p complex
   3 GDP-alpha-D-mannose + YDR452W_M8 -> 3 GDP + YDR452W_M8_GNG_G1  (Golgi)

6039. YDR452W M8 GLNG Golgi N linked glycosylation II sec MPOLI complex
   27 GDP-alpha-D-mannose + YDR452W_M8_GNG_G1 -> 27 GDP + YDR452W_M8_GNG_G2  (Golgi)

6040. YDR452W M8 GLNG Golgi N linked glycosylation III sec MPoLII complex
   90 GDP-alpha-D-mannose + YDR452W_M8_GNG_G2 -> 90 GDP + YDR452W_M8_GNG_G3  (Golgi)

6041. YDR452W M8 GLNG Golgi N linked glycosylation II sec Mnn1p Mnn2p Mnn5p complex
   3 GDP-alpha-D-mannose + YDR452W_M8_GNG_G3 -> 3 GDP + YDR452W_M8_GNG_G4  (Golgi)

6042. YDR452W_M8_GNG_G4 Mature
   YDR452W_M8_GNG_G4 -> YDR452W_M8_GNG_G4_mature  (Golgi)

6043. YDR453C_DSB_PDI_BIP_NEFS_complex Formation of folding complex with Kar2ATP and disulfide bond formation
   4.925 H2O + 4.925 ATP + YDR453C -> 4.925 H+ + 4.925 phosphate + 4.925 ADP + YDR453C_Kar2ATPcplx  (endoplasmic reticulum)

6044. YDR453C DSB ERAD sec Dsk2p Rad23p Uba1p complex
   YDR453C_DSB_misf_G6 -> YDR453C_misfolding  (cytoplasm)

6045. YDR453C_degradation_misfolding_c
   YDR453C_misfolding -> YDR453C_subunit  (cytoplasm)

6046. r_YDR453C_subunit_degradation
   254 H2O + 254 ATP + YDR453C_subunit -> 254 H+ + 254 phosphate + 12 L-glutamate + 2 L-methionine + 17 L-alanine + 5 L-glutamine + 254 ADP + 12 L-aspartate + 14 L-glycine + 6 L-arginine + 10 L-asparagine + 10 L-serine + 2 L-cysteine + 2 L-histidine + 12 L-isoleucine + 11 L-proline + 9 L-threonine + 3 L-tryptophan + 5 L-tyrosine + 18 L-leucine + 18 L-lysine + 11 L-phenylalanine + 18 L-valine  (cytoplasm)

6047. YDR453C_DSB Mature
   YDR453C_DSB -> YDR453C_DSB_mature  (Golgi)

6048. YDR454C folding into n
   YDR454C_peptide -> YDR454C_folding  (nucleus)

6049. YDR454C Misfolding
   YDR454C_folding -> YDR454C_misfolding  (nucleus)

6050. YDR454C Misfolding
   YDR454C_misfolding -> YDR454C_subunit  (nucleus)

6051. YDR456W_degradation_misfolding_c
   YDR456W_misfolding -> YDR456W_subunit  (cytoplasm)

6052. r_YDR456W_subunit_degradation
   795 H2O + 795 ATP + YDR456W_subunit -> 795 H+ + 795 phosphate + 26 L-glutamate + 16 L-methionine + 34 L-alanine + 19 L-glutamine + 795 ADP + 33 L-aspartate + 38 L-glycine + 16 L-arginine + 34 L-asparagine + 59 L-serine + 7 L-cysteine + 8 L-histidine + 62 L-isoleucine + 28 L-proline + 36 L-threonine + 7 L-tryptophan + 23 L-tyrosine + 71 L-leucine + 15 L-lysine + 40 L-phenylalanine + 41 L-valine  (cytoplasm)

6053. YDR456W M8 GLNG Golgi N linked glycosylation I sec Och1p complex
   4 GDP-alpha-D-mannose + YDR456W_M8 -> 4 GDP + YDR456W_M8_GNG_G1  (Golgi)

6054. YDR456W M8 GLNG Golgi N linked glycosylation II sec MPOLI complex
   36 GDP-alpha-D-mannose + YDR456W_M8_GNG_G1 -> 36 GDP + YDR456W_M8_GNG_G2  (Golgi)

6055. YDR456W M8 GLNG Golgi N linked glycosylation III sec MPoLII complex
   120 GDP-alpha-D-mannose + YDR456W_M8_GNG_G2 -> 120 GDP + YDR456W_M8_GNG_G3  (Golgi)

6056. YDR456W M8 GLNG Golgi N linked glycosylation II sec Mnn1p Mnn2p Mnn5p complex
   4 GDP-alpha-D-mannose + YDR456W_M8_GNG_G3 -> 4 GDP + YDR456W_M8_GNG_G4  (Golgi)

6057. YDR456W_M8_GNG_G4 Mature
   YDR456W_M8_GNG_G4 -> YDR456W_M8_GNG_G4_mature  (Golgi)

6058. YDR481C_degradation_misfolding_c
   YDR481C_misfolding -> YDR481C_subunit  (cytoplasm)

6059. r_YDR481C_subunit_degradation
   735 H2O + 735 ATP + YDR481C_subunit -> 735 H+ + 735 phosphate + 36 L-glutamate + 8 L-methionine + 43 L-alanine + 20 L-glutamine + 735 ADP + 44 L-aspartate + 37 L-glycine + 24 L-arginine + 27 L-asparagine + 49 L-serine + 3 L-cysteine + 26 L-histidine + 25 L-isoleucine + 18 L-proline + 35 L-threonine + 5 L-tryptophan + 20 L-tyrosine + 54 L-leucine + 28 L-lysine + 25 L-phenylalanine + 40 L-valine  (cytoplasm)

6060. YDR481C M8 GLNG Golgi N linked glycosylation I sec Och1p complex
   2 GDP-alpha-D-mannose + YDR481C_M8 -> 2 GDP + YDR481C_M8_GNG_G1  (Golgi)

6061. YDR481C M8 GLNG Golgi N linked glycosylation II sec MPOLI complex
   18 GDP-alpha-D-mannose + YDR481C_M8_GNG_G1 -> 18 GDP + YDR481C_M8_GNG_G2  (Golgi)

6062. YDR481C M8 GLNG Golgi N linked glycosylation III sec MPoLII complex
   60 GDP-alpha-D-mannose + YDR481C_M8_GNG_G2 -> 60 GDP + YDR481C_M8_GNG_G3  (Golgi)

6063. YDR481C M8 GLNG Golgi N linked glycosylation II sec Mnn1p Mnn2p Mnn5p complex
   2 GDP-alpha-D-mannose + YDR481C_M8_GNG_G3 -> 2 GDP + YDR481C_M8_GNG_G4  (Golgi)

6064. YDR481C_M8_GNG_G4 Mature
   YDR481C_M8_GNG_G4 -> YDR481C_M8_GNG_G4_mature  (Golgi)

6065. YDR483W_degradation_misfolding_c
   YDR483W_misfolding -> YDR483W_subunit  (cytoplasm)

6066. r_YDR483W_subunit_degradation
   547 H2O + 547 ATP + YDR483W_subunit -> 547 H+ + 547 phosphate + 38 L-glutamate + 7 L-methionine + 29 L-alanine + 13 L-glutamine + 547 ADP + 26 L-aspartate + 17 L-glycine + 11 L-arginine + 27 L-asparagine + 33 L-serine + 8 L-cysteine + 10 L-histidine + 21 L-isoleucine + 20 L-proline + 19 L-threonine + 12 L-tryptophan + 28 L-tyrosine + 28 L-leucine + 35 L-lysine + 24 L-phenylalanine + 16 L-valine  (cytoplasm)

6067. YDR483W M8 GLNG Golgi N linked glycosylation I sec Och1p complex
   GDP-alpha-D-mannose + YDR483W_M8 -> GDP + YDR483W_M8_GNG_G1  (Golgi)

6068. YDR483W M8 GLNG Golgi N linked glycosylation II sec MPOLI complex
   9 GDP-alpha-D-mannose + YDR483W_M8_GNG_G1 -> 9 GDP + YDR483W_M8_GNG_G2  (Golgi)

6069. YDR483W M8 GLNG Golgi N linked glycosylation III sec MPoLII complex
   30 GDP-alpha-D-mannose + YDR483W_M8_GNG_G2 -> 30 GDP + YDR483W_M8_GNG_G3  (Golgi)

6070. YDR483W M8 GLNG Golgi N linked glycosylation II sec Mnn1p Mnn2p Mnn5p complex
   GDP-alpha-D-mannose + YDR483W_M8_GNG_G3 -> GDP + YDR483W_M8_GNG_G4  (Golgi)

6071. YDR483W_M8_GNG_G4 Mature
   YDR483W_M8_GNG_G4 -> YDR483W_M8_GNG_G4_mature  (Golgi)

6072. YDR487C folding into m
   YDR487C_peptide -> YDR487C_folding  (mitochondrion)

6073. YDR487C Misfolding
   YDR487C_folding -> YDR487C_misfolding  (mitochondrion)

6074. YDR487C Misfolding
   YDR487C_misfolding -> YDR487C_subunit  (mitochondrion)

6075. YDR497C_degradation_misfolding_c
   YDR497C_misfolding -> YDR497C_subunit  (cytoplasm)

6076. r_YDR497C_subunit_degradation
   759 H2O + 759 ATP + YDR497C_subunit -> 759 H+ + 759 phosphate + 27 L-glutamate + 14 L-methionine + 44 L-alanine + 20 L-glutamine + 759 ADP + 20 L-aspartate + 51 L-glycine + 19 L-arginine + 21 L-asparagine + 49 L-serine + 9 L-cysteine + 8 L-histidine + 60 L-isoleucine + 19 L-proline + 44 L-threonine + 8 L-tryptophan + 15 L-tyrosine + 53 L-leucine + 24 L-lysine + 37 L-phenylalanine + 43 L-valine  (cytoplasm)

6077. YDR497C M8 GLNG Golgi N linked glycosylation I sec Och1p complex
   GDP-alpha-D-mannose + YDR497C_M8 -> GDP + YDR497C_M8_GNG_G1  (Golgi)

6078. YDR497C M8 GLNG Golgi N linked glycosylation II sec MPOLI complex
   9 GDP-alpha-D-mannose + YDR497C_M8_GNG_G1 -> 9 GDP + YDR497C_M8_GNG_G2  (Golgi)

6079. YDR497C M8 GLNG Golgi N linked glycosylation III sec MPoLII complex
   30 GDP-alpha-D-mannose + YDR497C_M8_GNG_G2 -> 30 GDP + YDR497C_M8_GNG_G3  (Golgi)

6080. YDR497C M8 GLNG Golgi N linked glycosylation II sec Mnn1p Mnn2p Mnn5p complex
   GDP-alpha-D-mannose + YDR497C_M8_GNG_G3 -> GDP + YDR497C_M8_GNG_G4  (Golgi)

6081. YDR497C_M8_GNG_G4 Mature
   YDR497C_M8_GNG_G4 -> YDR497C_M8_GNG_G4_mature  (Golgi)

6082. YDR503C ERAD misfold sec Kar2p complex
   7 H2O + 7 ATP + YDR503C -> 7 H+ + 7 phosphate + 7 ADP + YDR503C_misf  (endoplasmic reticulum)

6083. YDR503C_ERAD2B
   YDR503C_misf -> YDR503C_misf_G1  (endoplasmic reticulum)

6084. YDR503C_ER no real function3
   YDR503C_misf_G1 -> YDR503C_misf_G2  (endoplasmic reticulum)

6085. YDR503C_ER no real function4
   YDR503C_misf_G2 -> YDR503C_misf_G3  (endoplasmic reticulum)

6086. YDR503C_GPImisfoldII
   YDR503C_misf_G3 -> YDR503C_misf_G4  (endoplasmic reticulum)

6087. YDR503C_Survaliancecplx formation of misfoled protein_Yos9p_Hrd3p_Hrd1p_Usa1p_Der1p
   YDR503C_misf_G4 -> YDR503C_misf_G5  (endoplasmic reticulum)

6088. YDR503C_cycle_accumulation
   YDR503C_misf -> YDR503C_misf2  (endoplasmic reticulum)

6089. YDR503C cycle accumulation sec acc kar2p complex
   70 H2O + 70 ATP + YDR503C_misf2 -> 70 H+ + 70 phosphate + 70 ADP + YDR503C_misfolding_acc  (endoplasmic reticulum)

6090. YDR503C ERAD sec Dsk2p Rad23p Uba1p complex
   YDR503C_misf_G6 -> YDR503C_misfolding  (cytoplasm)

6091. YDR503C_degradation_misfolding_c
   YDR503C_misfolding -> YDR503C_subunit  (cytoplasm)

6092. r_YDR503C_subunit_degradation
   328 H2O + 328 ATP + YDR503C_subunit -> 328 H+ + 328 phosphate + 6 L-glutamate + 9 L-methionine + 7 L-alanine + 4 L-glutamine + 328 ADP + 15 L-aspartate + 12 L-glycine + 14 L-arginine + 10 L-asparagine + 23 L-serine + 10 L-cysteine + 6 L-histidine + 22 L-isoleucine + 11 L-proline + 13 L-threonine + 7 L-tryptophan + 6 L-tyrosine + 33 L-leucine + 12 L-lysine + 13 L-phenylalanine + 21 L-valine  (cytoplasm)

6093. YDR503C_COPII_TransM_ERGL1B_sec_Sec12p_Sar1p_Sec23p_Sec24p_Bet1p_Bos1p_complex Pre budding complex forming for soluble proteins
   H2O + GTP + YDR503C -> H+ + phosphate + GDP + YDR503C_COP_coated  (endoplasmic reticulum)

6094. YDR503C Mature
   YDR503C -> YDR503C_mature  (Golgi)

6095. YDR508C folding into m
   YDR508C_peptide -> YDR508C_folding  (mitochondrion)

6096. YDR508C Misfolding
   YDR508C_folding -> YDR508C_misfolding  (mitochondrion)

6097. YDR508C Misfolding
   YDR508C_misfolding -> YDR508C_subunit  (mitochondrion)

6098. YDR513W_DSB_PDI_BIP_NEFS_complex Formation of folding complex with Kar2ATP and disulfide bond formation
   3.6 H2O + 3.6 ATP + YDR513W -> 3.6 H+ + 3.6 phosphate + 3.6 ADP + YDR513W_Kar2ATPcplx  (endoplasmic reticulum)

6099. YDR513W DSB ERAD sec Dsk2p Rad23p Uba1p complex
   YDR513W_DSB_misf_G6 -> YDR513W_misfolding  (cytoplasm)

6100. YDR513W_degradation_misfolding_c
   YDR513W_misfolding -> YDR513W_subunit  (cytoplasm)

6101. r_YDR513W_subunit_degradation
   158 H2O + 158 ATP + YDR513W_subunit -> 158 H+ + 158 phosphate + 10 L-glutamate + 3 L-methionine + 8 L-alanine + 6 L-glutamine + 158 ADP + 4 L-aspartate + 7 L-glycine + 2 L-arginine + 6 L-asparagine + 8 L-serine + 2 L-cysteine + 2 L-histidine + 8 L-isoleucine + 5 L-proline + 8 L-threonine + 3 L-tyrosine + 13 L-leucine + 14 L-lysine + 4 L-phenylalanine + 10 L-valine  (cytoplasm)

6102. YDR513W_DSB Mature
   YDR513W_DSB -> YDR513W_DSB_mature  (Golgi)

6103. YDR529C folding into m
   YDR529C_peptide -> YDR529C_folding  (mitochondrion)

6104. YDR529C Misfolding
   YDR529C_folding -> YDR529C_misfolding  (mitochondrion)

6105. YDR529C Misfolding
   YDR529C_misfolding -> YDR529C_subunit  (mitochondrion)

6106. YDR530C folding into n
   YDR530C_peptide -> YDR530C_folding  (nucleus)

6107. YDR530C Misfolding
   YDR530C_folding -> YDR530C_misfolding  (nucleus)

6108. YDR530C Misfolding
   YDR530C_misfolding -> YDR530C_subunit  (nucleus)

6109. YDR536W_degradation_misfolding_c
   YDR536W_misfolding -> YDR536W_subunit  (cytoplasm)

6110. r_YDR536W_subunit_degradation
   739 H2O + 739 ATP + YDR536W_subunit -> 739 H+ + 739 phosphate + 31 L-glutamate + 16 L-methionine + 43 L-alanine + 18 L-glutamine + 739 ADP + 22 L-aspartate + 46 L-glycine + 24 L-arginine + 27 L-asparagine + 46 L-serine + 9 L-cysteine + 8 L-histidine + 41 L-isoleucine + 15 L-proline + 40 L-threonine + 10 L-tryptophan + 20 L-tyrosine + 53 L-leucine + 25 L-lysine + 45 L-phenylalanine + 31 L-valine  (cytoplasm)

6111. YDR536W M8 GLNG Golgi N linked glycosylation I sec Och1p complex
   2 GDP-alpha-D-mannose + YDR536W_M8 -> 2 GDP + YDR536W_M8_GNG_G1  (Golgi)

6112. YDR536W M8 GLNG Golgi N linked glycosylation II sec MPOLI complex
   18 GDP-alpha-D-mannose + YDR536W_M8_GNG_G1 -> 18 GDP + YDR536W_M8_GNG_G2  (Golgi)

6113. YDR536W M8 GLNG Golgi N linked glycosylation III sec MPoLII complex
   60 GDP-alpha-D-mannose + YDR536W_M8_GNG_G2 -> 60 GDP + YDR536W_M8_GNG_G3  (Golgi)

6114. YDR536W M8 GLNG Golgi N linked glycosylation II sec Mnn1p Mnn2p Mnn5p complex
   2 GDP-alpha-D-mannose + YDR536W_M8_GNG_G3 -> 2 GDP + YDR536W_M8_GNG_G4  (Golgi)

6115. YDR536W_M8_GNG_G4 Mature
   YDR536W_M8_GNG_G4 -> YDR536W_M8_GNG_G4_mature  (Golgi)

6116. YDR538W folding into m
   YDR538W_peptide -> YDR538W_folding  (mitochondrion)

6117. YDR538W Misfolding
   YDR538W_folding -> YDR538W_misfolding  (mitochondrion)

6118. YDR538W Misfolding
   YDR538W_misfolding -> YDR538W_subunit  (mitochondrion)

6119. YEL004W ERAD misfold sec Kar2p complex
   9 H2O + 9 ATP + YEL004W -> 9 H+ + 9 phosphate + 9 ADP + YEL004W_misf  (endoplasmic reticulum)

6120. YEL004W_ERAD2B
   YEL004W_misf -> YEL004W_misf_G1  (endoplasmic reticulum)

6121. YEL004W_ER no real function3
   YEL004W_misf_G1 -> YEL004W_misf_G2  (endoplasmic reticulum)

6122. YEL004W_ER no real function4
   YEL004W_misf_G2 -> YEL004W_misf_G3  (endoplasmic reticulum)

6123. YEL004W_GPImisfoldII
   YEL004W_misf_G3 -> YEL004W_misf_G4  (endoplasmic reticulum)

6124. YEL004W sec Cue1p Ubc6p Ubc7p Hrd1p Hrd3p Der1p complex
   YEL004W_misf_G4 -> YEL004W_misf_G5  (endoplasmic reticulum)

6125. YEL004W_ERADM2_sec_Cue1p_Ubc6p_Ubc7p_Doa10p_complex
   YEL004W_misf_G4 -> YEL004W_misf_G5  (endoplasmic reticulum)

6126. YEL004W_cycle_accumulation
   YEL004W_misf -> YEL004W_misf2  (endoplasmic reticulum)

6127. YEL004W cycle accumulation sec acc kar2p complex
   90 H2O + 90 ATP + YEL004W_misf2 -> 90 H+ + 90 phosphate + 90 ADP + YEL004W_misfolding_acc  (endoplasmic reticulum)

6128. YEL004W ERAD sec Dsk2p Rad23p Uba1p complex
   YEL004W_misf_G6 -> YEL004W_misfolding  (cytoplasm)

6129. YEL004W_degradation_misfolding_c
   YEL004W_misfolding -> YEL004W_subunit  (cytoplasm)

6130. r_YEL004W_subunit_degradation
   417 H2O + 417 ATP + YEL004W_subunit -> 417 H+ + 417 phosphate + 9 L-glutamate + 4 L-methionine + 9 L-alanine + 11 L-glutamine + 417 ADP + 8 L-aspartate + 16 L-glycine + 12 L-arginine + 17 L-asparagine + 27 L-serine + 7 L-cysteine + 7 L-histidine + 29 L-isoleucine + 9 L-proline + 23 L-threonine + 3 L-tryptophan + 16 L-tyrosine + 44 L-leucine + 21 L-lysine + 30 L-phenylalanine + 20 L-valine  (cytoplasm)

6131. YEL004W_COPII_TransM_ERGL1B_sec_Sec12p_Sar1p_Sec23p_Sec24p_Bet1p_Bos1p_complex Pre budding complex forming for soluble proteins
   H2O + GTP + YEL004W -> H+ + phosphate + GDP + YEL004W_COP_coated  (endoplasmic reticulum)

6132. YEL004W Mature
   YEL004W -> YEL004W_mature  (Golgi)

6133. YEL004W_mature_GLER3_final demand
   YEL004W_mature -> YEL004W_folding  (endoplasmic reticulum)

6134. YEL006W folding into m
   YEL006W_peptide -> YEL006W_folding  (mitochondrion)

6135. YEL006W Misfolding
   YEL006W_folding -> YEL006W_misfolding  (mitochondrion)

6136. YEL006W Misfolding
   YEL006W_misfolding -> YEL006W_subunit  (mitochondrion)

6137. YEL017C A ERAD misfold sec Kar2p complex
   H2O + ATP + YEL017C_A -> H+ + phosphate + ADP + YEL017C_A_misf  (endoplasmic reticulum)

6138. YEL017C_A_ERAD2B
   YEL017C_A_misf -> YEL017C_A_misf_G1  (endoplasmic reticulum)

6139. YEL017C_A_ER no real function3
   YEL017C_A_misf_G1 -> YEL017C_A_misf_G2  (endoplasmic reticulum)

6140. YEL017C_A_ER no real function4
   YEL017C_A_misf_G2 -> YEL017C_A_misf_G3  (endoplasmic reticulum)

6141. YEL017C A GPImisfoldII
   YEL017C_A_misf_G3 -> YEL017C_A_misf_G4  (endoplasmic reticulum)

6142. YEL017C_A_Survaliancecplx formation of misfoled protein_Yos9p_Hrd3p_Hrd1p_Usa1p_Der1p
   YEL017C_A_misf_G4 -> YEL017C_A_misf_G5  (endoplasmic reticulum)

6143. YEL017C_A_cycle_accumulation
   YEL017C_A_misf -> YEL017C_A_misf2  (endoplasmic reticulum)

6144. YEL017C A cycle accumulation sec acc kar2p complex
   10 H2O + 10 ATP + YEL017C_A_misf2 -> 10 H+ + 10 phosphate + 10 ADP + YEL017C_A_misfolding_acc  (endoplasmic reticulum)

6145. YEL017C A ERAD sec Dsk2p Rad23p Uba1p complex
   YEL017C_A_misf_G6 -> YEL017C_A_misfolding  (cytoplasm)

6146. YEL017C_A_degradation_misfolding_c
   YEL017C_A_misfolding -> YEL017C_A_subunit  (cytoplasm)

6147. r_YEL017C_A_subunit_degradation
   28 H2O + 28 ATP + YEL017C_A_subunit -> 28 H+ + 28 phosphate + L-methionine + 2 L-alanine + 3 L-glutamine + 28 ADP + L-glycine + 4 L-arginine + L-serine + 5 L-isoleucine + L-threonine + L-tryptophan + L-tyrosine + L-leucine + L-lysine + L-phenylalanine  (cytoplasm)

6148. YEL017C_A_COPII_TransM_ERGL1B_sec_Sec12p_Sar1p_Sec23p_Sec24p_Bet1p_Bos1p_complex Pre budding complex forming for soluble proteins
   H2O + GTP + YEL017C_A -> H+ + phosphate + GDP + YEL017C_A_COP_coated  (endoplasmic reticulum)

6149. YEL017C_A Mature
   YEL017C_A -> YEL017C_A_mature  (Golgi)

6150. YEL024W_DSB_PDI_BIP_NEFS_complex Formation of folding complex with Kar2ATP and disulfide bond formation
   5.4 H2O + 5.4 ATP + YEL024W -> 5.4 H+ + 5.4 phosphate + 5.4 ADP + YEL024W_Kar2ATPcplx  (endoplasmic reticulum)

6151. YEL024W DSB ERAD sec Dsk2p Rad23p Uba1p complex
   YEL024W_DSB_misf_G6 -> YEL024W_misfolding  (cytoplasm)

6152. YEL024W_degradation_misfolding_c
   YEL024W_misfolding -> YEL024W_subunit  (cytoplasm)

6153. r_YEL024W_subunit_degradation
   279 H2O + 279 ATP + YEL024W_subunit -> 279 H+ + 279 phosphate + 8 L-glutamate + 9 L-methionine + 18 L-alanine + 5 L-glutamine + 279 ADP + 14 L-aspartate + 18 L-glycine + 9 L-arginine + 7 L-asparagine + 18 L-serine + 5 L-cysteine + 5 L-histidine + 13 L-isoleucine + 12 L-proline + 11 L-threonine + 3 L-tryptophan + 5 L-tyrosine + 17 L-leucine + 15 L-lysine + 8 L-phenylalanine + 16 L-valine  (cytoplasm)

6154. YEL024W_DSB Mature
   YEL024W_DSB -> YEL024W_DSB_mature  (Golgi)

6155. YEL027W ERAD misfold sec Kar2p complex
   4 H2O + 4 ATP + YEL027W -> 4 H+ + 4 phosphate + 4 ADP + YEL027W_misf  (endoplasmic reticulum)

6156. YEL027W_ERAD2B
   YEL027W_misf -> YEL027W_misf_G1  (endoplasmic reticulum)

6157. YEL027W_ER no real function3
   YEL027W_misf_G1 -> YEL027W_misf_G2  (endoplasmic reticulum)

6158. YEL027W_ER no real function4
   YEL027W_misf_G2 -> YEL027W_misf_G3  (endoplasmic reticulum)

6159. YEL027W_GPImisfoldII
   YEL027W_misf_G3 -> YEL027W_misf_G4  (endoplasmic reticulum)

6160. YEL027W_Survaliancecplx formation of misfoled protein_Yos9p_Hrd3p_Hrd1p_Usa1p_Der1p
   YEL027W_misf_G4 -> YEL027W_misf_G5  (endoplasmic reticulum)

6161. YEL027W_cycle_accumulation
   YEL027W_misf -> YEL027W_misf2  (endoplasmic reticulum)

6162. YEL027W cycle accumulation sec acc kar2p complex
   40 H2O + 40 ATP + YEL027W_misf2 -> 40 H+ + 40 phosphate + 40 ADP + YEL027W_misfolding_acc  (endoplasmic reticulum)

6163. YEL027W ERAD sec Dsk2p Rad23p Uba1p complex
   YEL027W_misf_G6 -> YEL027W_misfolding  (cytoplasm)

6164. YEL027W_degradation_misfolding_c
   YEL027W_misfolding -> YEL027W_subunit  (cytoplasm)

6165. r_YEL027W_subunit_degradation
   180 H2O + 180 ATP + YEL027W_subunit -> 180 H+ + 180 phosphate + L-glutamate + 3 L-methionine + 15 L-alanine + 6 L-glutamine + 180 ADP + 3 L-aspartate + 20 L-glycine + 4 L-arginine + 2 L-asparagine + 9 L-serine + 4 L-cysteine + 14 L-isoleucine + 3 L-proline + 5 L-threonine + 5 L-tyrosine + 21 L-leucine + 3 L-lysine + 6 L-phenylalanine + 16 L-valine  (cytoplasm)

6166. YEL027W_COPII_TransM_ERGL1B_sec_Sec12p_Sar1p_Sec23p_Sec24p_Bet1p_Bos1p_complex Pre budding complex forming for soluble proteins
   H2O + GTP + YEL027W -> H+ + phosphate + GDP + YEL027W_COP_coated  (endoplasmic reticulum)

6167. YEL027W Mature
   YEL027W -> YEL027W_mature  (Golgi)

6168. YEL031W ERAD misfold sec Kar2p complex
   30 H2O + 30 ATP + YEL031W -> 30 H+ + 30 phosphate + 30 ADP + YEL031W_misf  (endoplasmic reticulum)

6169. YEL031W_ERAD2B
   YEL031W_misf -> YEL031W_misf_G1  (endoplasmic reticulum)

6170. YEL031W_ER no real function3
   YEL031W_misf_G1 -> YEL031W_misf_G2  (endoplasmic reticulum)

6171. YEL031W_ER no real function4
   YEL031W_misf_G2 -> YEL031W_misf_G3  (endoplasmic reticulum)

6172. YEL031W_GPImisfoldII
   YEL031W_misf_G3 -> YEL031W_misf_G4  (endoplasmic reticulum)

6173. YEL031W_Survaliancecplx formation of misfoled protein_Yos9p_Hrd3p_Hrd1p_Usa1p_Der1p
   YEL031W_misf_G4 -> YEL031W_misf_G5  (endoplasmic reticulum)

6174. YEL031W_cycle_accumulation
   YEL031W_misf -> YEL031W_misf2  (endoplasmic reticulum)

6175. YEL031W cycle accumulation sec acc kar2p complex
   300 H2O + 300 ATP + YEL031W_misf2 -> 300 H+ + 300 phosphate + 300 ADP + YEL031W_misfolding_acc  (endoplasmic reticulum)

6176. YEL031W ERAD sec Dsk2p Rad23p Uba1p complex
   YEL031W_misf_G6 -> YEL031W_misfolding  (cytoplasm)

6177. YEL031W_degradation_misfolding_c
   YEL031W_misfolding -> YEL031W_subunit  (cytoplasm)

6178. r_YEL031W_subunit_degradation
   1579 H2O + 1579 ATP + YEL031W_subunit -> 1579 H+ + 1579 phosphate + 75 L-glutamate + 32 L-methionine + 93 L-alanine + 41 L-glutamine + 1579 ADP + 61 L-aspartate + 72 L-glycine + 44 L-arginine + 46 L-asparagine + 89 L-serine + 13 L-cysteine + 21 L-histidine + 83 L-isoleucine + 63 L-proline + 68 L-threonine + 12 L-tryptophan + 35 L-tyrosine + 136 L-leucine + 82 L-lysine + 69 L-phenylalanine + 81 L-valine  (cytoplasm)

6179. YEL031W_COPII_TransM_ERGL1B_sec_Sec12p_Sar1p_Sec23p_Sec24p_Bet1p_Bos1p_complex Pre budding complex forming for soluble proteins
   H2O + GTP + YEL031W -> H+ + phosphate + GDP + YEL031W_COP_coated  (endoplasmic reticulum)

6180. YEL031W Mature
   YEL031W -> YEL031W_mature  (Golgi)

6181. YEL039C folding into m
   YEL039C_peptide -> YEL039C_folding  (mitochondrion)

6182. YEL039C Misfolding
   YEL039C_folding -> YEL039C_misfolding  (mitochondrion)

6183. YEL039C Misfolding
   YEL039C_misfolding -> YEL039C_subunit  (mitochondrion)

6184. YEL042W_degradation_misfolding_c
   YEL042W_misfolding -> YEL042W_subunit  (cytoplasm)

6185. r_YEL042W_subunit_degradation
   646 H2O + 646 ATP + YEL042W_subunit -> 646 H+ + 646 phosphate + 31 L-glutamate + 7 L-methionine + 28 L-alanine + 14 L-glutamine + 646 ADP + 34 L-aspartate + 37 L-glycine + 13 L-arginine + 24 L-asparagine + 43 L-serine + 11 L-cysteine + 9 L-histidine + 28 L-isoleucine + 32 L-proline + 32 L-threonine + 4 L-tryptophan + 15 L-tyrosine + 51 L-leucine + 35 L-lysine + 21 L-phenylalanine + 29 L-valine  (cytoplasm)

6186. YEL042W M8 GLNG Golgi N linked glycosylation I sec Och1p complex
   3 GDP-alpha-D-mannose + YEL042W_M8 -> 3 GDP + YEL042W_M8_GNG_G1  (Golgi)

6187. YEL042W M8 GLNG Golgi N linked glycosylation II sec MPOLI complex
   27 GDP-alpha-D-mannose + YEL042W_M8_GNG_G1 -> 27 GDP + YEL042W_M8_GNG_G2  (Golgi)

6188. YEL042W M8 GLNG Golgi N linked glycosylation III sec MPoLII complex
   90 GDP-alpha-D-mannose + YEL042W_M8_GNG_G2 -> 90 GDP + YEL042W_M8_GNG_G3  (Golgi)

6189. YEL042W M8 GLNG Golgi N linked glycosylation II sec Mnn1p Mnn2p Mnn5p complex
   3 GDP-alpha-D-mannose + YEL042W_M8_GNG_G3 -> 3 GDP + YEL042W_M8_GNG_G4  (Golgi)

6190. YEL042W_M8_GNG_G4 Mature
   YEL042W_M8_GNG_G4 -> YEL042W_M8_GNG_G4_mature  (Golgi)

6191. YEL051W ERAD misfold sec Kar2p complex
   6 H2O + 6 ATP + YEL051W -> 6 H+ + 6 phosphate + 6 ADP + YEL051W_misf  (endoplasmic reticulum)

6192. YEL051W_ERAD2B
   YEL051W_misf -> YEL051W_misf_G1  (endoplasmic reticulum)

6193. YEL051W_ER no real function3
   YEL051W_misf_G1 -> YEL051W_misf_G2  (endoplasmic reticulum)

6194. YEL051W_ER no real function4
   YEL051W_misf_G2 -> YEL051W_misf_G3  (endoplasmic reticulum)

6195. YEL051W_GPImisfoldII
   YEL051W_misf_G3 -> YEL051W_misf_G4  (endoplasmic reticulum)

6196. YEL051W_Survaliancecplx formation of misfoled protein_Yos9p_Hrd3p_Hrd1p_Usa1p_Der1p
   YEL051W_misf_G4 -> YEL051W_misf_G5  (endoplasmic reticulum)

6197. YEL051W_cycle_accumulation
   YEL051W_misf -> YEL051W_misf2  (endoplasmic reticulum)

6198. YEL051W cycle accumulation sec acc kar2p complex
   60 H2O + 60 ATP + YEL051W_misf2 -> 60 H+ + 60 phosphate + 60 ADP + YEL051W_misfolding_acc  (endoplasmic reticulum)

6199. YEL051W ERAD sec Dsk2p Rad23p Uba1p complex
   YEL051W_misf_G6 -> YEL051W_misfolding  (cytoplasm)

6200. YEL051W_degradation_misfolding_c
   YEL051W_misfolding -> YEL051W_subunit  (cytoplasm)

6201. r_YEL051W_subunit_degradation
   332 H2O + 332 ATP + YEL051W_subunit -> 332 H+ + 332 phosphate + 27 L-glutamate + 7 L-methionine + 22 L-alanine + 17 L-glutamine + 332 ADP + 15 L-aspartate + 13 L-glycine + 21 L-arginine + 10 L-asparagine + 14 L-serine + L-histidine + 15 L-isoleucine + 4 L-proline + 16 L-threonine + 8 L-tyrosine + 20 L-leucine + 19 L-lysine + 9 L-phenylalanine + 19 L-valine  (cytoplasm)

6202. YEL051W_s_COPII_normal_ERGL1A_sec_Sec12p_Sar1p_Sec23p_Sec24p_Erv29p_Bet1p_Bos1p_complex Pre budding complex forming for soluble proteins
   H2O + GTP + YEL051W -> H+ + phosphate + GDP + YEL051W_COP_coated  (endoplasmic reticulum)

6203. YEL051W Mature
   YEL051W -> YEL051W_mature  (Golgi)

6204. YEL058W folding into n
   YEL058W_peptide -> YEL058W_folding  (nucleus)

6205. YEL058W Misfolding
   YEL058W_folding -> YEL058W_misfolding  (nucleus)

6206. YEL058W Misfolding
   YEL058W_misfolding -> YEL058W_subunit  (nucleus)

6207. YEL063C ERAD misfold sec Kar2p complex
   15 H2O + 15 ATP + YEL063C -> 15 H+ + 15 phosphate + 15 ADP + YEL063C_misf  (endoplasmic reticulum)

6208. YEL063C_ERAD2B
   YEL063C_misf -> YEL063C_misf_G1  (endoplasmic reticulum)

6209. YEL063C_ER no real function3
   YEL063C_misf_G1 -> YEL063C_misf_G2  (endoplasmic reticulum)

6210. YEL063C_ER no real function4
   YEL063C_misf_G2 -> YEL063C_misf_G3  (endoplasmic reticulum)